uh2_transposed_filled_constrained (YahyaFarooqi/AntiGEM): Pentose phosphate pathway
Organism: Bacillus subtilis subsp. subtilis str. 168
6 reactions and 5 genes.
The model file names no subsystems; reactions are grouped by the subsystem or pathway that their identifiers have in BiGG, VMH, KEGG or MetaCyc, so a group may be only a fragment of its pathway.

1. Glucose 6-phosphate dehydrogenase (G6PDH2r), EC 1.1.1.363, 1.1.1.49
   D-Glucose 6-phosphate + Nicotinamide adenine dinucleotide phosphate → 6-phospho-D-glucono-1,5-lactone + H+ + Nicotinamide adenine dinucleotide phosphate - reduced  (cytosol)
   Genes: zwf

2. 6-phosphogluconolactonase (PGL), EC 3.1.1.31
   6-phospho-D-glucono-1,5-lactone + H2O → 6-Phospho-D-gluconate + H+  (cytosol)

3. Ribose-5-phosphate isomerase (RPI), EC 5.3.1.6
   Alpha-D-Ribose 5-phosphate ⇌ D-Ribulose 5-phosphate  (cytosol)
   Genes: rpiB

4. Ribulose 5-phosphate 3-epimerase (RPE), EC 5.1.3.1
   D-Ribulose 5-phosphate ⇌ D-Xylulose 5-phosphate  (cytosol)
   Genes: rpe

5. Transketolase (TKT2), EC 2.2.1.1
   D-Erythrose 4-phosphate + D-Xylulose 5-phosphate ⇌ D-Fructose 6-phosphate + Glyceraldehyde 3-phosphate  (cytosol)
   Genes: tktA

6. Transaldolase (TALA), EC 2.2.1.2
   Glyceraldehyde 3-phosphate + Sedoheptulose 7-phosphate ⇌ D-Erythrose 4-phosphate + D-Fructose 6-phosphate  (cytosol)
   Genes: tal

Genes: zwf, rpe, rpiB, tal, tktA